Malus_domestica_SEED_model (dengxiao01/model_contorl): monolignol glucosides biosynthesis
Organism: Malus domestica
3 reactions.
The model file names no subsystems; reactions are grouped by the subsystem or pathway that their identifiers have in BiGG, VMH, KEGG or MetaCyc, so a group may be only a fragment of its pathway.

1. RXN-91 (rxn25371_c0), EC 2.4.1.-
   UDP-glucose + Ferulaldehyde <-> UDP + 2-methoxy-4-[(1E)-3-oxoprop-1-en-1-yl]phenyl beta-D-glucopyranoside  (cytosol_0)
   Genes: unknown gene

2. RXN-92 (rxn25441_c0), EC 2.4.1.-
   UDP-glucose + Sinapaldehyde <-> UDP + (E)-sinapaldehyde glucopyranoside  (cytosol_0)
   Genes: unknown gene

3. RXN-95 (rxn25630_c0), EC 2.4.1.-
   UDP-glucose + Dihydroconiferyl alcohol <-> UDP + dihydroconiferyl alcohol glucoside  (cytosol_0)
   Genes: unknown gene